One subsystem of lane122s000521_bin.1.s (franciscozorrilla/soil_auxo), a genome-scale metabolic model of an organism or community that the file does not name: 4 reactions and 3 genes.
The model file names no subsystems; reactions are grouped by the subsystem or pathway that their identifiers have in BiGG, VMH, KEGG or MetaCyc, so a group may be only a fragment of its pathway.

1. DCMP deaminase, EC 3.5.4.12
   DCMP + H2O + H+ => DUMP + Ammonium  (cytosol)
   Genes: NODE_4_length_366559_cov_109_456336_312

2. Pyrimidine-nucleoside phosphorylase (cytosine), EC 2.4.2.2
   Cytosine + Alpha-D-Ribose 1-phosphate <=> Cytidine + Phosphate  (cytosol)
   Genes: NODE_1_length_1184269_cov_106_342662_940

3. ITP:cytidine 5'-phosphotransferase, EC 2.7.1.48
   Cytidine + ITP => CMP + H+ + IDP  (cytosol)
   Genes: NODE_4_length_366559_cov_109_456336_365

4. Uridine kinase (ITP:Uridine), EC 2.7.1.48
   ITP + Uridine => H+ + IDP + UMP  (cytosol)
   Genes: NODE_4_length_366559_cov_109_456336_365

Subsystem: Pyrimidine metabolism